# Cardiolipin Biosynthesis CL(i-14:0/16:0/19:0/25:0) (SMP0315659)

Organism: Mus musculus
Category: Metabolite Pathway / Metabolic

## Summary
Cardiolipin (CL) is an important component of the inner mitochondrial membrane where it constitutes about 20% of the total lipid composition. It is essential for the optimal function of numerous enzymes that are involved in mitochondrial energy metabolism (Wikipedia). Cardiolipin biosynthesis occurs mainly in the mitochondria, but there also exists an alternative synthesis route for CDP-diacylglycerol that takes place in the endoplasmic reticulum. This second route may supplement this pathway. All membrane-localized enzymes are coloured dark green in the image. First, dihydroxyacetone phosphate (or glycerone phosphate) from glycolysis is used by the cytosolic enzyme glycerol-3-phosphate dehydrogenase [NAD(+)] to synthesize sn-glycerol 3-phosphate. Second, the mitochondrial outer membrane enzyme glycerol-3-phosphate acyltransferase esterifies an acyl-group to the sn-1 position of sn-glycerol 3-phosphate to form 1-acyl-sn-glycerol 3-phosphate (lysophosphatidic acid or LPA). Third, the enzyme 1-acyl-sn-glycerol-3-phosphate acyltransferase converts LPA into phosphatidic acid (PA or 1,2-diacyl-sn-glycerol 3-phosphate) by esterifying an acyl-group to the sn-2 position of the glycerol backbone. PA is then transferred to the inner mitochondrial membrane to continue cardiolipin synthesis. Fourth, magnesium-dependent phosphatidate cytidylyltransferase catalyzes the conversion of PA into CDP-diacylglycerol. Fifth, CDP-diacylglycerol--glycerol-3-phosphate 3-phosphatidyltransferase synthesizes phosphatidylglycerophosphate (PGP). Sixth, phosphatidylglycerophosphatase and protein-tyrosine phosphatase dephosphorylates PGP to form phosphatidylglycerol (PG). Last, cardiolipin synthase catalyzes the synthesis of cardiolipin by transferring a phosphatidyl group from a second CDP-diacylglycerol to PG. It requires a divalent metal cation cofactor.

## References
PMID 3027100, PMID 3755721, PMID 3015943, PMID 1721057, PMID 16682971, PMID 16141072